Organism: Thermotoga neapolitana
Category: Metabolite Pathway / Metabolic
Propagated by homology from SMP0653539

## Description
The metabolism of 1-Acyl-sn-glycero-3-phosphoethanolamine compounds represents a tightly coordinated sequence of biosynthetic and degradative processes that connect lipid metabolism with central carbon pathways such as glycolysis. The pathway typically begins with the formation of glycerol 3-phosphate, generated through the NADPH-dependent reduction of dihydroxyacetone phosphate (DHAP) by glycerol-3-phosphate dehydrogenase, linking the lipid pathway to glycolytic intermediates. This glycerol 3-phosphate then serves as a foundational scaffold for phospholipid biosynthesis. In the first acylation step, glycerol-3-phosphate acyltransferase transfers an acyl group from a corresponding acyl-CoA (such as lauroyl-, myristoyl-, or palmitoyl-CoA) to the sn-1 position, producing a lysophosphatidic acid (LysoPA) species. A second acyl chain, typically unsaturated, is added at the sn-2 position by 1-acylglycerol-3-phosphate O-acyltransferase, forming a fully acylated phosphatidic acid (PA). This PA is then activated by CDP-diglyceride synthetase using cytidine triphosphate (CTP) to yield CDP-diacylglycerol (CDP-DG), a key intermediate in the biosynthesis of phospholipids. Through the action of phosphatidylserine synthase, L-serine is incorporated to form phosphatidylserine (PS), which is subsequently decarboxylated by phosphatidylserine decarboxylase to produce phosphatidylethanolamine (PE). This PE can then undergo N-acylation of its ethanolamine headgroup, catalyzed by phospholipase A1, which transfers an additional acyl group (often saturated) from an acyl-CoA to form 1-Acyl-sn-glycero-3-phosphoethanolamine (N-acyl-PE). At this point, the N-acyl-PE molecule may function as a membrane-associated signaling or structural lipid. However, it can also be routed back into central metabolism. Glycerophosphoryl diester phosphodiesterase hydrolyzes the compound to yield 1-acyl-sn-glycerol 3-phosphate, ethanolamine, and a proton. The liberated ethanolamine is further catabolized by ethanolamine ammonia-lyase, which converts it into acetaldehyde and ammonia. Acetaldehyde is then oxidized by acetaldehyde dehydrogenase in the presence of NAD⁺ and Coenzyme A to form acetyl-CoA, a core metabolic intermediate that feeds directly into the TCA cycle or glycolysis via the acetyl-CoA.

Pathway: 2-Acyl-sn-glycero-3-phosphoglycerol (N-C16:1) metabolism (SMP0682837)